One subsystem of iCre1355_auto (pramotec/GSMN_chlamy), a genome-scale metabolic model of Chlamydomonas reinhardtii: 18 reactions and 18 genes.

reaction | equation | compartment | EC | gene rule | PMID
O3-Acetyl-L-serine acetate-lyase (adding hydrogen sulfide), chloroplast | O-Acetyl-L-serine + Selenide ⇌ Selenocysteine + Acetate + 2 H+ | chloroplast | 2.5.1.47 | Cre16.g685550.t1.2 or Cre03.g172850.t1.2 | -
O-Acetylhomoserine succinate-lyase (adding cysteine), chloroplast | O-Acetyl-L-homoserine + Selenocysteine → Selenocystathionine + Acetate | chloroplast | 2.5.1.48 | Cre03.g144627.t1.1 | -
Selenocystathionine L-homocysteine-lyase (deaminating), chloroplast | Selenocystathionine + H2O → Selenohomocysteine + Ammonium + Pyruvate + H+ | chloroplast | 4.4.1.8 | Cre16.g669550.t1.2 | -
O-Phosphorylhomoserine succinate-lyase (adding cysteine), chloroplast | O-Phospho-L-homoserine + Selenocysteine + H+ → Selenocystathionine + Phosphate | chloroplast | 2.5.1 | Cre03.g144627.t1.1 | -
O-Succinyl-L-homoserine succinate-lyase (adding cysteine), chloroplast | O-Succinyl-L-homoserine + Selenocysteine → Selenocystathionine + Succinate | chloroplast | 2.5.1.48 | Cre03.g144627.t1.1 | -
Se-Adenosylselenohomocysteine hydrolase | Se-Adenosylselenohomocysteine + H2O ⇌ Adenosine + Selenohomocysteine + H+ | cytosol | 3.3.1.1 | Cre03.g204250.t1.2 | -
Selenite:ferredoxin oxidoreductase, cytosol | Selenite + 6 Reduced ferredoxin → Selenide + 6 Oxidized ferredoxin + 3 H2O + 6 H+ | cytosol | 1.8.7.1 | Cre08.g365692.t1.1 and (Cre01.g006100.t1.2 or Cre12.g487900.t1.2 or Cre06.g291650.t1.2) | -
O3-Acetyl-L-serine acetate-lyase (adding hydrogen sulfide), cytosol | O-Acetyl-L-serine + Selenide ⇌ Selenocysteine + Acetate + 2 H+ | cytosol | 2.5.1.47 | Cre16.g664250.t1.2 or Cre16.g685550.t1.2 or Cre03.g172850.t1.2 or Cre08.g367600.t1.2 | -
O-Acetylhomoserine succinate-lyase (adding cysteine), cytosol | O-Acetyl-L-homoserine + Selenocysteine → Selenocystathionine + Acetate | cytosol | 2.5.1.48 | Cre03.g144627.t1.1 | -
Selenocystathionine L-homocysteine-lyase (deaminating), cytosol | Selenocystathionine + H2O → Selenohomocysteine + Ammonium + Pyruvate + H+ | cytosol | 4.4.1.8 | Cre16.g669550.t1.2 | -
O-Phosphorylhomoserine succinate-lyase (adding cysteine), cytosol | O-Phospho-L-homoserine + Selenocysteine + H+ → Selenocystathionine + Phosphate | cytosol | 2.5.1 | Cre03.g144627.t1.1 | -
Selenocysteine reductase | Selenocysteine + Pyridoxine phosphate + H+ → Selenide + L-Alanine + Pyridoxal phosphate | cytosol | - | Cre12.g525650.t1.2 or Cre07.g322000.t1.2 | -
O-Succinyl-L-homoserine succinate-lyase (adding cysteine), cytosol | O-Succinyl-L-homoserine + Selenocysteine → Selenocystathionine + Succinate | cytosol | 2.5.1.48 | Cre03.g144627.t1.1 | -
Selenite:ferredoxin oxidoreductase, mitochondria | Selenite + 6 Reduced ferredoxin → Selenide + 6 Oxidized ferredoxin + 3 H2O + 6 H+ | mitochondria | 1.8.7.1 | Cre08.g365692.t1.1 and Cre12.g559950.t1.2 | -
O3-Acetyl-L-serine acetate-lyase (adding hydrogen sulfide), mitochondria | O-Acetyl-L-serine + Selenide ⇌ Selenocysteine + Acetate + 2 H+ | mitochondria | 2.5.1.47 | Cre16.g685550.t1.2 or Cre03.g172850.t1.2 or Cre08.g367600.t1.2 | -
selenide, water dikinase | ATP + Selenide + H2O → AMP + Selenophosphate + Phosphate + 2 H+ | mitochondria | 2.7.9.3 | Cre13.g562501.t1.1 | -
Selenocysteine synthase | L-Seryl-tRNA(Sec) + Selenophosphate → L-Selenocysteinyl-tRNA(Sec) + Phosphate | mitochondria | 2.9.1.1 | - | -
selenocysteine---tRNA ligase | ATP + L-Serine + tRNA(Sec) → AMP + Diphosphate + L-Seryl-tRNA(Sec) + H+ | mitochondria | 6.1.1.11 | Cre02.g082877.t1.1 or Cre03.g189400.t1.2 or Cre02.g082825.t1.1 | -

Subsystem: Selenoamino acid metabolism